# Microbial metabolism in diverse environments - Apis mellifera (honey bee)
KEGG pathway ame01120
Organism: Apis mellifera (honey bee) (Eukaryotes > Animals > Insects > Hymenoptera)
The steps and any description are KEGG's general ones. This genome's genes are matched to them by orthology.
Class: Pathway map

[Pentose phosphate pathway (Pentose phosphate cycle) (module M00004, complete in this genome)]
1) beta-D-Glucose 6-phosphate <=> D-Glucono-1,5-lactone 6-phosphate. beta-D-Glucose 6-phosphate + NADP+ <=> D-Glucono-1,5-lactone 6-phosphate + NADPH + H+ (R02736, EC 1.1.1.363, 1.1.1.49). Catalysed by glucose-6-phosphate 1-dehydrogenase: Zw (725325). Alternatively: beta-D-Glucose 6-phosphate + NAD+ <=> D-Glucono-1,5-lactone 6-phosphate + NADH + H+ (R10907, EC 1.1.1.363). Catalysed by glucose-6-phosphate 1-dehydrogenase: Zw.
2) D-Glucono-1,5-lactone 6-phosphate <=> 6-Phospho-D-gluconate. D-Glucono-1,5-lactone 6-phosphate + H2O <=> 6-Phospho-D-gluconate (R02035, EC 3.1.1.31). Catalysed by 6-phosphogluconolactonase: 551785.
3) 6-Phospho-D-gluconate <=> D-Ribulose 5-phosphate. 6-Phospho-D-gluconate + NADP+ <=> D-Ribulose 5-phosphate + CO2 + NADPH + H+ (R01528, EC 1.1.1.44). Catalysed by 6-phosphogluconate dehydrogenase: Pgd (552712). Alternatively: 6-Phospho-D-gluconate + NAD+ <=> D-Ribulose 5-phosphate + CO2 + NADH + H+ (R10221, EC 1.1.1.343). Catalysed by 6-phosphogluconate dehydrogenase: Pgd.
4) D-Ribulose 5-phosphate <=> D-Xylulose 5-phosphate (R01529, EC 5.1.3.1). Catalysed by ribulose-phosphate 3-epimerase: Rpe (107965225).
5) From the product of step 3: D-Ribulose 5-phosphate <=> D-Ribose 5-phosphate. D-Ribose 5-phosphate <=> D-Ribulose 5-phosphate (R01056, EC 5.3.1.6). Catalysed by ribose 5-phosphate isomerase A: Rpi (550767).
6) D-Ribose 5-phosphate + D-Xylulose 5-phosphate <=> Sedoheptulose 7-phosphate + D-Glyceraldehyde 3-phosphate. Sedoheptulose 7-phosphate + D-Glyceraldehyde 3-phosphate <=> D-Ribose 5-phosphate + D-Xylulose 5-phosphate (R01641, EC 2.2.1.1). Catalysed by transketolase: 550804.
7) Sedoheptulose 7-phosphate + D-Glyceraldehyde 3-phosphate <=> D-Erythrose 4-phosphate + D-Fructose 6-phosphate (R08575, EC 2.2.1.2). Catalysed by transaldolase: Taldo (413867).
8) D-Erythrose 4-phosphate + D-Xylulose 5-phosphate <=> D-Fructose 6-phosphate + D-Glyceraldehyde 3-phosphate. D-Fructose 6-phosphate + D-Glyceraldehyde 3-phosphate <=> D-Erythrose 4-phosphate + D-Xylulose 5-phosphate (R01067, EC 2.2.1.1). Catalysed by transketolase: 550804.
9) D-Fructose 6-phosphate <=> alpha-D-Glucose 6-phosphate. alpha-D-Glucose 6-phosphate <=> D-Fructose 6-phosphate (R13199, EC 5.3.1.9). Catalysed by glucose-6-phosphate isomerase: Pgi (551154).
10) alpha-D-Glucose 6-phosphate <=> beta-D-Glucose 6-phosphate (R02739, EC 5.1.3.15, 5.3.1.9). Catalysed by glucose-6-phosphate 1-epimerase: 727456; glucose-6-phosphate isomerase: Pgi.

[Reductive pentose phosphate cycle (Calvin cycle) (module M00165, partly present)]
1) CO2 + D-Ribulose 1,5-bisphosphate <=> 3-Phospho-D-glycerate. Reaction R00024. No gene is listed for this step.
2) 3-Phospho-D-glycerate <=> 3-Phospho-D-glyceroyl phosphate. ATP + 3-Phospho-D-glycerate <=> ADP + 3-Phospho-D-glyceroyl phosphate (R01512, EC 2.7.2.3). Catalysed by phosphoglycerate kinase: Pgk (411576).
3) 3-Phospho-D-glyceroyl phosphate <=> D-Glyceraldehyde 3-phosphate. D-Glyceraldehyde 3-phosphate + Orthophosphate + NAD+ <=> 3-Phospho-D-glyceroyl phosphate + NADH + H+ (R01061, EC 1.2.1.12). Catalysed by glyceraldehyde 3-phosphate dehydrogenase (phosphorylating): 410122, 413924.
4) D-Glyceraldehyde 3-phosphate <=> Glycerone phosphate (R01015, EC 5.3.1.1). Catalysed by triosephosphate isomerase (TIM): Tpi (726117).
5) D-Glyceraldehyde 3-phosphate + Glycerone phosphate <=> D-Fructose 1,6-bisphosphate. D-Fructose 1,6-bisphosphate <=> Glycerone phosphate + D-Glyceraldehyde 3-phosphate (R01068, EC 4.1.2.13). Catalysed by fructose-bisphosphate aldolase, class I: Ald1 (550785), 725455.
6) D-Fructose 1,6-bisphosphate <=> D-Fructose 6-phosphate. D-Fructose 1,6-bisphosphate + H2O <=> D-Fructose 6-phosphate + Orthophosphate (R00762, EC 3.1.3.11). Catalysed by fructose-1,6-bisphosphatase I: fbp (727153).
7) D-Fructose 6-phosphate + D-Glyceraldehyde 3-phosphate <=> D-Erythrose 4-phosphate + D-Xylulose 5-phosphate. Reaction R01067 (550804), as in step 8 of module M00004.
8) D-Erythrose 4-phosphate + Glycerone phosphate <=> Sedoheptulose 1,7-bisphosphate. Sedoheptulose 1,7-bisphosphate <=> Glycerone phosphate + D-Erythrose 4-phosphate (R01829, EC 4.1.2.13). Catalysed by fructose-bisphosphate aldolase, class I: Ald1, 725455.
9) From the product of step 7: D-Erythrose 4-phosphate + D-Fructose 6-phosphate <=> Sedoheptulose 7-phosphate + D-Glyceraldehyde 3-phosphate. Reaction R08575 (Taldo), as in step 7 of module M00004.
10) From the product of step 8: Sedoheptulose 1,7-bisphosphate <=> Sedoheptulose 7-phosphate. Reaction R01845. No gene is listed for this step.
11) Sedoheptulose 7-phosphate + D-Glyceraldehyde 3-phosphate <=> D-Ribose 5-phosphate + D-Xylulose 5-phosphate. Reaction R01641 (550804), as in step 6 of module M00004.
12) D-Ribose 5-phosphate <=> D-Ribulose 5-phosphate. Reaction R01056 (Rpi), as in step 5 of module M00004.
13) From the product of step 11: D-Xylulose 5-phosphate <=> D-Ribulose 5-phosphate. Reaction R01529 (Rpe), as in step 4 of module M00004.
14) D-Ribulose 5-phosphate <=> D-Ribulose 1,5-bisphosphate. Reaction R01523. No gene is listed for this step.

[Further reactions]
- Acetyl-CoA <=> Malonyl-CoA. ATP + Acetyl-CoA + HCO3- <=> ADP + Orthophosphate + Malonyl-CoA (R00742, EC 6.4.1.2). Catalysed by acetyl-CoA carboxylase / biotin carboxylase 1: ACC (552286).
- 3-Hydroxypropionyl-CoA <=> Propenoyl-CoA. 3-Hydroxypropionyl-CoA <=> Propenoyl-CoA + H2O (R03045, EC 4.2.1.17). Catalysed by enoyl-CoA hydratase: Echs1 (409150); enoyl-CoA hydratase / long-chain 3-hydroxyacyl-CoA dehydrogenase: Mtpalpha (410325).
- Succinate <=> Fumarate. Quinone + Succinate <=> Hydroquinone + Fumarate (R02164, EC 1.3.5.1). Catalysed by succinate dehydrogenase (ubiquinone) flavoprotein subunit: 408734, SdhA (550667); succinate dehydrogenase (ubiquinone) iron-sulfur subunit: SdhB (551169), 551917; succinate dehydrogenase (ubiquinone) cytochrome b560 subunit: 409549; succinate dehydrogenase (ubiquinone) membrane anchor subunit: SdhD (725566).
- Fumarate <=> (S)-Malate. (S)-Malate <=> Fumarate + H2O (R01082, EC 4.2.1.2). Catalysed by fumarate hydratase, class II: 724321.
- Crotonoyl-CoA <=> (S)-3-Hydroxybutanoyl-CoA. (S)-3-Hydroxybutanoyl-CoA <=> Crotonoyl-CoA + H2O (R03026, EC 4.2.1.17). Catalysed by enoyl-CoA hydratase: Echs1; enoyl-CoA hydratase / long-chain 3-hydroxyacyl-CoA dehydrogenase: Mtpalpha.
- Acetoacetyl-CoA <=> Acetyl-CoA. 2 Acetyl-CoA <=> CoA + Acetoacetyl-CoA (R00238, EC 2.3.1.9). Catalysed by acetyl-CoA C-acetyltransferase: Acat2 (551395), Acat1 (726218).
- Pyruvate <=> Oxaloacetate. ATP + Pyruvate + HCO3- <=> ADP + Orthophosphate + Oxaloacetate (R00344, EC 6.4.1.1). Catalysed by pyruvate carboxylase: PCB (412876).
- Oxaloacetate <=> (S)-Malate. (S)-Malate + NAD+ <=> Oxaloacetate + NADH + H+ (R00342, EC 1.1.1.37). Catalysed by malate dehydrogenase: 100576801, Mdh1 (411014); malate dehydrogenase: Mdh2 (408950), 725281, 726838.
- 2-Oxoglutarate <=> Isocitrate. Isocitrate + NADP+ <=> 2-Oxoglutarate + CO2 + NADPH + H+ (R00267, EC 1.1.1.42). Catalysed by isocitrate dehydrogenase: Idh (551276).
- Isocitrate <=> cis-Aconitate. Isocitrate <=> cis-Aconitate + H2O (R01900, EC 4.2.1.3). Catalysed by aconitate hydratase: 408446, 409485.
- cis-Aconitate <=> Citrate. Citrate <=> cis-Aconitate + H2O (R01325, EC 4.2.1.3). Catalysed by aconitate hydratase: 408446, 409485.
- Citrate <=> Acetyl-CoA. ATP + Citrate + CoA <=> ADP + Orthophosphate + Acetyl-CoA + Oxaloacetate (R00352, EC 2.3.3.8). Catalysed by ATP citrate (pro-S)-lyase: ATPCL (550686).
- Oxaloacetate + Acetyl-CoA <=> Citrate. Citrate + CoA <=> Acetyl-CoA + H2O + Oxaloacetate (R00351, EC 2.3.3.1). Catalysed by citrate synthase: Pcl (406080), kdn (410059).
- Isocitrate <=> Oxalosuccinate. Isocitrate + NADP+ <=> Oxalosuccinate + NADPH + H+ (R01899, EC 1.1.1.42). Catalysed by isocitrate dehydrogenase: Idh.
- Oxalosuccinate <=> 2-Oxoglutarate. Oxalosuccinate <=> 2-Oxoglutarate + CO2 (R00268, EC 1.1.1.42). Catalysed by isocitrate dehydrogenase: Idh.
- 2-Oxoglutarate <=> L-Glutamate. L-Glutamate + NADP+ + H2O <=> 2-Oxoglutarate + Ammonia + NADPH + H+ (R00248, EC 1.4.1.3). Catalysed by glutamate dehydrogenase (NAD(P)+): Gdh (409253).
- Glutaryl-CoA <=> Crotonoyl-CoA. Glutaryl-CoA + Electron-transferring flavoprotein <=> Crotonoyl-CoA + Reduced electron-transferring flavoprotein + CO2 (R02488, EC 1.3.8.6). Catalysed by glutaryl-CoA dehydrogenase: 410254.
- L-2-Aminoadipate <=> 2-Oxoadipate. L-2-Aminoadipate + 2-Oxoglutarate <=> 2-Oxoadipate + L-Glutamate (R01939, EC 2.6.1.39). Catalysed by kynurenine/2-aminoadipate aminotransferase: 724239, 725529.
- Glycine <=> L-Serine. 5,10-Methylenetetrahydrofolate + Glycine + H2O <=> Tetrahydrofolate + L-Serine (R00945, EC 2.1.2.1). Catalysed by glycine hydroxymethyltransferase: Shmt (411796).
- L-Serine <=> Hydroxypyruvate. L-Serine + Glyoxylate <=> Hydroxypyruvate + Glycine (R00588, EC 2.6.1.45). Catalysed by alanine-glyoxylate transaminase / serine-glyoxylate transaminase / serine-pyruvate transaminase: Agxt (413678).
- Hydroxypyruvate <=> D-Glycerate. D-Glycerate + NAD+ <=> Hydroxypyruvate + NADH + H+ (R01388, EC 1.1.1.81). Catalysed by glyoxylate/hydroxypyruvate reductase: 410042, 551667.
- D-Glycerate <=> 2-Phospho-D-glycerate. D-Glycerate + ATP <=> 2-Phospho-D-glycerate + ADP (R08572, EC 2.7.1.165). Catalysed by glycerate 2-kinase: 411541, 726367.
- 2-Phospho-D-glycerate <=> Phosphoenolpyruvate. 2-Phospho-D-glycerate <=> Phosphoenolpyruvate + H2O (R00658, EC 4.2.1.11). Catalysed by enolase 1/2/3: 102655754, Eno (552678).
- 5-Carboxy-2-pentenoyl-CoA <=> (3S)-3-Hydroxyadipyl-CoA. 5-Carboxy-2-pentenoyl-CoA + H2O <=> (3S)-3-Hydroxyadipyl-CoA (R06942, EC 4.2.1.17). Catalysed by enoyl-CoA hydratase: Echs1; enoyl-CoA hydratase / long-chain 3-hydroxyacyl-CoA dehydrogenase: Mtpalpha.
- Oxaloacetate <=> L-Aspartate. L-Aspartate + 2-Oxoglutarate <=> Oxaloacetate + L-Glutamate (R00355, EC 2.6.1.1). Catalysed by aspartate aminotransferase, cytoplasmic: Got1 (727622); aspartate aminotransferase, mitochondrial: Got2 (412675).
- Pyruvate <=> L-Alanine. L-Alanine + 2-Oxoglutarate <=> Pyruvate + L-Glutamate (R00258, EC 2.6.1.2). Catalysed by alanine transaminase: 409196.
- Acetate <=> Acetyl-CoA. ATP + Acetate + CoA <=> AMP + Diphosphate + Acetyl-CoA (R00235, EC 6.2.1.1). Catalysed by acetyl-CoA synthetase: AcCoAS (409624).
- Formate + Tetrahydrofolate <=> 10-Formyltetrahydrofolate. Tetrahydrofolate + Formate + ATP <=> ADP + Orthophosphate + 10-Formyltetrahydrofolate (R00943, EC 6.3.4.3). Catalysed by methylenetetrahydrofolate dehydrogenase (NADP+) / methenyltetrahydrofolate cyclohydrolase / formyltetrahydrofolate synthetase: pug (550749).
- 10-Formyltetrahydrofolate <=> 5,10-Methenyltetrahydrofolate. 5,10-Methenyltetrahydrofolate + H2O <=> 10-Formyltetrahydrofolate + H+ (R01655, EC 3.5.4.9). Catalysed by methylenetetrahydrofolate dehydrogenase (NADP+) / methenyltetrahydrofolate cyclohydrolase / formyltetrahydrofolate synthetase: pug; methylenetetrahydrofolate dehydrogenase(NAD+) / 5,10-methenyltetrahydrofolate cyclohydrolase: 551667.
- 5,10-Methenyltetrahydrofolate <=> 5,10-Methylenetetrahydrofolate. 5,10-Methylenetetrahydrofolate + NADP+ <=> 5,10-Methenyltetrahydrofolate + NADPH (R01220, EC 1.5.1.5). Catalysed by methylenetetrahydrofolate dehydrogenase (NADP+) / methenyltetrahydrofolate cyclohydrolase / formyltetrahydrofolate synthetase: pug.
- (2R)-3-Sulfolactate <=> 3-Sulfopyruvate. (2R)-3-Sulfolactate + NAD+ <=> 3-Sulfopyruvate + NADH + H+ (R07136, EC 1.1.1.37). Catalysed by malate dehydrogenase: 100576801, Mdh1; malate dehydrogenase: Mdh2, 725281, 726838.
- 3-Oxopropanoate <=> Acetyl-CoA. 3-Oxopropanoate + CoA + NAD+ <=> Acetyl-CoA + CO2 + NADH + H+ (R00705, EC 1.2.1.18, 1.2.1.27). Catalysed by malonate-semialdehyde dehydrogenase (acetylating) / methylmalonate-semialdehyde dehydrogenase: 409736.
- 3-Oxopropanoate <=> Acetyl-CoA. 3-Oxopropanoate + CoA + NADP+ <=> Acetyl-CoA + CO2 + NADPH + H+ (R00706, EC 1.2.1.18). Catalysed by malonate-semialdehyde dehydrogenase (acetylating) / methylmalonate-semialdehyde dehydrogenase: 409736.
- Glycerone <=> Glycerone phosphate. ATP + Glycerone <=> ADP + Glycerone phosphate (R01011, EC 2.7.1.29). Catalysed by triose/dihydroxyacetone kinase / FAD-AMP lyase (cyclizing): 413697.
- D-Fructose 6-phosphate <=> D-Fructose 1,6-bisphosphate. ATP + D-Fructose 6-phosphate <=> ADP + D-Fructose 1,6-bisphosphate (R00756, EC 2.7.1.11). Catalysed by 6-phosphofructokinase 1: Pfk (724724).
- (S)-Malate <=> Pyruvate + CO2. (S)-Malate + NADP+ <=> Pyruvate + CO2 + NADPH + H+ (R00216, EC 1.1.1.40). Catalysed by malate dehydrogenase (oxaloacetate-decarboxylating)(NADP+): 409682, Men (411813).
- Sulfate <=> Adenylyl sulfate. ATP + Sulfate <=> Diphosphate + Adenylyl sulfate (R00529, EC 2.7.7.4). Catalysed by 3'-phosphoadenosine 5'-phosphosulfate synthase: Papss (409460), 413048.
- Adenylyl sulfate <=> 3'-Phosphoadenylyl sulfate. ATP + Adenylyl sulfate <=> ADP + 3'-Phosphoadenylyl sulfate (R00509, EC 2.7.1.25). Catalysed by 3'-phosphoadenosine 5'-phosphosulfate synthase: Papss, 413048.
- Acetaldehyde <=> Acetate. Acetaldehyde + NAD+ + H2O <=> Acetate + NADH + H+ (R00710, EC 1.2.1.3). Catalysed by aldehyde dehydrogenase (NAD+): 408559, Aldh (550687); aldehyde dehydrogenase family 7 member A1: Aldh7A1 (411140).
- Acetaldehyde <=> Acetate. Acetaldehyde + NADP+ + H2O <=> Acetate + NADPH + H+ (R00711, EC 1.2.1.5). Catalysed by aldehyde dehydrogenase (NAD(P)+): Aldh-III (411822).
- Glycolate <=> Glyoxylate. Glycolate + NADP+ <=> Glyoxylate + NADPH + H+ (R00465, EC 1.1.1.79). Catalysed by glyoxylate/hydroxypyruvate reductase: 410042, 551667.
- Glycolate <=> Glyoxylate. Glycolate + Oxygen <=> Glyoxylate + Hydrogen peroxide (R00475, EC 1.1.3.15). Catalysed by (S)-2-hydroxy-acid oxidase: Hao (552771).
- 3-Hydroxypropanoate <=> 3-Oxopropanoate. 3-Hydroxypropanoate + NAD+ <=> 3-Oxopropanoate + NADH + H+ (R01608, EC 1.1.1.59). Catalysed by 3-hydroxyisobutyrate/3-hydroxypropionate dehydrogenase: 551208.
- Succinate <=> Succinyl-CoA. ITP + Succinate + CoA <=> IDP + Orthophosphate + Succinyl-CoA (R00727, EC 6.2.1.4). Catalysed by succinyl-CoA synthetase alpha subunit: Scsalpha1 (551403); succinyl-CoA synthetase beta subunit: ScsbetaA (551958).
- Fumarate + Acetoacetate <=> 4-Fumarylacetoacetate. Acetoacetate + Fumarate <=> 4-Fumarylacetoacetate + H2O (R01364, EC 3.7.1.2). Catalysed by fumarylacetoacetase: Faa (552210).
- Pyruvate <=> Phosphoenolpyruvate. ATP + Pyruvate <=> ADP + Phosphoenolpyruvate (R00200, EC 2.7.1.40). Catalysed by pyruvate kinase: 413112, 552007.
- Pyruvate <=> Acetyl-CoA. Pyruvate + CoA + NAD+ <=> Acetyl-CoA + CO2 + NADH + H+ (R00209, EC 1.2.1.104). Catalysed by pyruvate dehydrogenase E1 component subunit alpha: 100578735, 551103; pyruvate dehydrogenase E1 component subunit beta: Pdhb (408654), 412522; dihydrolipoyl dehydrogenase: 102655391, 551039; pyruvate dehydrogenase E2 component (dihydrolipoyllysine-residue acetyltransferase): muc (100576646), 551631.
- Succinate semialdehyde <=> Succinate. Succinate semialdehyde + NAD+ + H2O <=> Succinate + NADH + H+ (R00713, EC 1.2.1.24). Catalysed by succinate-semialdehyde dehydrogenase: Ssadh (412305).
- Oxaloacetate <=> Phosphoenolpyruvate. GTP + Oxaloacetate <=> GDP + Phosphoenolpyruvate + CO2 (R00431, EC 4.1.1.32). Catalysed by phosphoenolpyruvate carboxykinase (GTP): 412843.
- Oxaloacetate <=> Phosphoenolpyruvate. ITP + Oxaloacetate <=> IDP + Phosphoenolpyruvate + CO2 (R00726, EC 4.1.1.32). Catalysed by phosphoenolpyruvate carboxykinase (GTP): 412843.
- L-Glutamate <=> L-Glutamine. 2 L-Glutamate + NAD+ <=> L-Glutamine + 2-Oxoglutarate + NADH + H+ (R00093, EC 1.4.1.14). Catalysed by glutamate synthase (NADH): 413372.
- L-Glutamate <=> 2-Oxoglutarate. L-Glutamate + NAD+ + H2O <=> 2-Oxoglutarate + Ammonia + NADH + H+ (R00243, EC 1.4.1.3). Catalysed by glutamate dehydrogenase (NAD(P)+): Gdh.
- 2-Oxoglutarate <=> Succinyl-CoA. 2-Oxoglutarate + CoA + NAD+ <=> Succinyl-CoA + CO2 + NADH + H+ (R08549, EC 1.2.1.105). Catalysed by 2-oxoglutarate dehydrogenase E1 component: Nc73EF (408286), 413768; dihydrolipoyl dehydrogenase: 102655391, 551039; 2-oxoglutarate dehydrogenase E2 component (dihydrolipoamide succinyltransferase): 409155.
- L-Glutamate <=> 4-Aminobutanoate. L-Glutamate <=> 4-Aminobutanoate + CO2 (R00261, EC 4.1.1.15). Catalysed by glutamate decarboxylase: Gad1 (408432).
- 4-Aminobutanoate <=> Succinate semialdehyde. 4-Aminobutanoate + 2-Oxoglutarate <=> Succinate semialdehyde + L-Glutamate (R01648, EC 2.6.1.19). Catalysed by 4-aminobutyrate aminotransferase / (S)-3-amino-2-methylpropionate transaminase: Gabat (408955), 412177.
- L-Glutamate <=> L-Glutamyl-tRNA(Glu). tRNA(Glu) + L-Glutamate + ATP <=> L-Glutamyl-tRNA(Glu) + Diphosphate + AMP (R05578, EC 6.1.1.17). Catalysed by glutamyl-tRNA synthetase: GluRS-m (411707); bifunctional glutamyl/prolyl-tRNA synthetase: GluProRS (725395).
- 5-Aminolevulinate <=> Porphobilinogen. 2 5-Aminolevulinate <=> Porphobilinogen + 2 H2O (R00036, EC 4.2.1.24). Catalysed by porphobilinogen synthase: 413708.
- Porphobilinogen <=> Hydroxymethylbilane. 4 Porphobilinogen + H2O <=> Hydroxymethylbilane + 4 Ammonia (R00084, EC 2.5.1.61). Catalysed by hydroxymethylbilane synthase: l(3)02640 (551872).
- Hydroxymethylbilane <=> Uroporphyrinogen III. Hydroxymethylbilane <=> Uroporphyrinogen III + H2O (R03165, EC 4.2.1.75). Catalysed by uroporphyrinogen-III synthase: Uros1 (408847).
- Isocitrate <=> 2-Oxoglutarate. Isocitrate + NAD+ <=> 2-Oxoglutarate + CO2 + NADH + H+ (R00709, EC 1.1.1.41). Catalysed by isocitrate dehydrogenase (NAD+): Idh3a (409292), Idh3g (410396), Idh3b (552128).
- 3-Phospho-D-glycerate <=> 3-Phosphonooxypyruvate. 3-Phospho-D-glycerate + NAD+ <=> 3-Phosphonooxypyruvate + NADH + H+ (R01513, EC 1.1.1.95). Catalysed by D-3-phosphoglycerate dehydrogenase / 2-oxoglutarate reductase: 725967.
- D-Ribose 5-phosphate <=> 5-Phospho-alpha-D-ribose 1-diphosphate. ATP + D-Ribose 5-phosphate <=> AMP + 5-Phospho-alpha-D-ribose 1-diphosphate (R01049, EC 2.7.6.1). Catalysed by ribose-phosphate pyrophosphokinase: Prps (551448).
- L-2-Aminoadipate 6-semialdehyde <=> L-2-Aminoadipate. L-2-Aminoadipate 6-semialdehyde + NAD+ + H2O <=> L-2-Aminoadipate + NADH + H+ (R03102, EC 1.2.1.31). Catalysed by aldehyde dehydrogenase family 7 member A1: Aldh7A1.
- L-2-Aminoadipate 6-semialdehyde <=> L-2-Aminoadipate. L-2-Aminoadipate 6-semialdehyde + NADP+ + H2O <=> L-2-Aminoadipate + NADPH + H+ (R03103, EC 1.2.1.31). Catalysed by aldehyde dehydrogenase family 7 member A1: Aldh7A1.
- L-Serine <=> 5,10-Methylenetetrahydromethanopterin. L-Serine + 5,6,7,8-Tetrahydromethanopterin <=> 5,10-Methylenetetrahydromethanopterin + Glycine + H2O (R09099, EC 2.1.2.1). Catalysed by glycine hydroxymethyltransferase: Shmt.
- 2-Phospho-D-glycerate <=> 3-Phospho-D-glycerate (R01518, EC 5.4.2.11). Catalysed by 2,3-bisphosphoglycerate-dependent phosphoglycerate mutase: 552736.
- alpha-D-Glucose 6-phosphate <=> beta-D-Fructose 6-phosphate (R02740, EC 5.3.1.9). Catalysed by glucose-6-phosphate isomerase: Pgi.
- Homogentisate <=> 4-Maleylacetoacetate. Homogentisate + Oxygen <=> 4-Maleylacetoacetate (R02519, EC 1.13.11.5). Catalysed by homogentisate 1,2-dioxygenase: hgo (551465).
- 4-Maleylacetoacetate <=> 4-Fumarylacetoacetate (R03181, EC 5.2.1.2). Catalysed by maleylacetoacetate isomerase: 411088.
- S-(Hydroxymethyl)glutathione <=> S-Formylglutathione. S-(Hydroxymethyl)glutathione + NAD+ <=> S-Formylglutathione + NADH + H+ (R06983, EC 1.1.1.284). Catalysed by S-(hydroxymethyl)glutathione dehydrogenase / alcohol dehydrogenase: Fdh (409773).
- S-Formylglutathione <=> Formate. S-Formylglutathione + H2O <=> Formate + Glutathione (R00527, EC 3.1.2.12). Catalysed by S-formylglutathione hydrolase: 412193.
- 5-Methyltetrahydrofolate <=> 5,10-Methylenetetrahydrofolate. 5-Methyltetrahydrofolate + NADP+ <=> 5,10-Methylenetetrahydrofolate + NADPH + H+ (R01224, EC 1.5.1.53). Catalysed by methylenetetrahydrofolate reductase (NADPH): 100578936.
- Xanthine <=> Urate. Xanthine + NAD+ + H2O <=> Urate + NADH + H+ (R02103, EC 1.17.1.4). Catalysed by xanthine dehydrogenase/oxidase: ry (724718), 724933.
- Ammonia <=> L-Glutamine. ATP + L-Glutamate + Ammonia <=> ADP + Orthophosphate + L-Glutamine (R00253, EC 6.3.1.2). Catalysed by glutamine synthetase: Gs2 (410066).
- 3'-Phosphoadenylyl sulfate <=> Adenylyl sulfate. 3'-Phosphoadenylyl sulfate + H2O <=> Adenylyl sulfate + Orthophosphate (R00508, EC 3.1.3.7). Catalysed by 3'(2'), 5'-bisphosphate nucleotidase: 411106; Golgi-resident PAP phosphatase: 726824.
- Sulfite <=> Sulfate. Sulfite + Oxygen + H2O <=> Sulfate + Hydrogen peroxide (R00533, EC 1.8.3.1). Catalysed by sulfite oxidase: shop (411849).
- Hydrogen sulfide <=> S-Sulfanylglutathione. Hydrogen sulfide + Glutathione + Quinone <=> S-Sulfanylglutathione + Hydroquinone (R11929, EC 1.8.5.8). Catalysed by eukaryotic sulfide quinone oxidoreductase: Sqor (100577145).
- S-Sulfanylglutathione <=> Sulfite. S-Sulfanylglutathione + Oxygen + H2O <=> Glutathione + Sulfite (R08678, EC 1.13.11.18). Catalysed by sulfur dioxygenase: 410023, sprt (551510).
- Methanethiol <=> Hydrogen sulfide. Methanethiol + Oxygen + H2O <=> Hydrogen sulfide + Formaldehyde + Hydrogen peroxide (R01851, EC 1.8.3.4). Catalysed by methanethiol oxidase: 551434.
- D-Glucose 1-phosphate <=> UDP-glucose. UTP + D-Glucose 1-phosphate <=> Diphosphate + UDP-glucose (R00289, EC 2.7.7.9). Catalysed by UTP--glucose-1-phosphate uridylyltransferase: UGP (412069).
- UDP-glucose <=> UDP-glucuronate. UDP-glucose + H2O + 2 NAD+ <=> UDP-glucuronate + 2 NADH + 2 H+ (R00286, EC 1.1.1.22). Catalysed by UDPglucose 6-dehydrogenase: sgl (413356).
- O-Phospho-L-serine <=> L-Serine. O-Phospho-L-serine + H2O <=> L-Serine + Orthophosphate (R00582, EC 3.1.3.3). Catalysed by phosphoserine phosphatase: aay (412674).
- Ethanol <=> Acetaldehyde. Ethanol + NADP+ <=> Acetaldehyde + NADPH + H+ (R00746, EC 1.1.1.2). Catalysed by alcohol dehydrogenase (NADP+): 411202, 551927.
- Ethanol <=> Acetaldehyde. Ethanol + NAD+ <=> Acetaldehyde + NADH + H+ (R00754, EC 1.1.1.1). Catalysed by S-(hydroxymethyl)glutathione dehydrogenase / alcohol dehydrogenase: Fdh.
- D-Fructose <=> D-Fructose 1-phosphate. ATP + D-Fructose <=> ADP + D-Fructose 1-phosphate (R00866, EC 2.7.1.3). Catalysed by ketohexokinase: 726522.
- D-Fructose 1-phosphate <=> Glycerone phosphate. D-Fructose 1-phosphate <=> Glycerone phosphate + D-Glyceraldehyde (R02568, EC 4.1.2.13). Catalysed by fructose-bisphosphate aldolase, class I: Ald1, 725455.
- alpha-D-Glucose <=> beta-D-Glucose (R01602, EC 5.1.3.3). Catalysed by aldose 1-epimerase: 552086, 725351, 726225.
- D-Glucono-1,5-lactone <=> D-Gluconic acid. D-Glucono-1,5-lactone + H2O <=> D-Gluconic acid (R01519, EC 3.1.1.17). Catalysed by gluconolactonase: 413627.
- beta-D-Glucose <=> beta-D-Glucose 6-phosphate. ATP + beta-D-Glucose <=> ADP + beta-D-Glucose 6-phosphate (R01600, EC 2.7.1.1). Catalysed by hexokinase: 408818, Hex-A (551005).
- beta-D-Glucose <=> beta-D-Glucose 6-phosphate. beta-D-Glucose + ADP <=> beta-D-Glucose 6-phosphate + AMP (R09086, EC 2.7.1.147). Catalysed by ADP-dependent glucokinase: 413336.
- alpha-D-Glucose <=> alpha-D-Glucose 6-phosphate. ATP + alpha-D-Glucose <=> ADP + alpha-D-Glucose 6-phosphate (R01786, EC 2.7.1.1). Catalysed by hexokinase: 408818, Hex-A.
- alpha-D-Glucose <=> alpha-D-Glucose 6-phosphate. alpha-D-Glucose + ADP <=> alpha-D-Glucose 6-phosphate + AMP (R09085, EC 2.7.1.147). Catalysed by ADP-dependent glucokinase: 413336.
- D-Glucose 1-phosphate <=> alpha-D-Glucose 6-phosphate (R00959, EC 5.4.2.2). Catalysed by phosphoglucomutase: Pgm1 (411897); phosphoglucomutase / phosphopentomutase: Pgm2a (412362).
- Butanoyl-CoA <=> Crotonoyl-CoA. Butanoyl-CoA + FAD <=> FADH2 + Crotonoyl-CoA (R01175, EC 1.3.8.1). Catalysed by butyryl-CoA dehydrogenase: Arc42 (411697).
- myo-Inositol <=> 2,4,6/3,5-Pentahydroxycyclohexanone. myo-Inositol + NAD+ <=> 2,4,6/3,5-Pentahydroxycyclohexanone + NADH + H+ (R01183, EC 1.1.1.18). Catalysed by myo-inositol 2-dehydrogenase / D-chiro-inositol 1-dehydrogenase: 552024.
- Benzoyl phosphate <=> Benzoate. Benzoyl phosphate + H2O <=> Benzoate + Orthophosphate (R01421, EC 3.6.1.7). Catalysed by acylphosphatase: 552639, 724904.
- Pyridoxamine <=> Pyridoxal. Pyridoxamine + H2O + Oxygen <=> Pyridoxal + Ammonia + Hydrogen peroxide (R01710, EC 1.4.3.5). Catalysed by pyridoxamine 5'-phosphate oxidase: 409066, 551533.
- Pyridoxine <=> Pyridoxal. Pyridoxine + Oxygen <=> Pyridoxal + Hydrogen peroxide (R01711, EC 1.4.3.5). Catalysed by pyridoxamine 5'-phosphate oxidase: 409066, 551533.
- L-Threonine <=> Glycine. L-Threonine <=> Glycine + Acetaldehyde (R00751, EC 4.1.2.48). Catalysed by threonine aldolase: 413885.
- (S)-Lactate <=> Pyruvate. (S)-Lactate + NAD+ <=> Pyruvate + NADH + H+ (R00703, EC 1.1.1.27). Catalysed by L-lactate dehydrogenase: 411187, 411188, 411189, 725482.
- epsilon-Caprolactone <=> 6-Hydroxyhexanoic acid. epsilon-Caprolactone + H2O <=> 6-Hydroxyhexanoic acid (R03751, EC 3.1.1.17). Catalysed by gluconolactonase: 413627.
- 6-Hydroxyhexanoic acid <=> Adipate semialdehyde. 6-Hydroxyhexanoic acid + NADP+ <=> Adipate semialdehyde + NADPH + H+ (R05231, EC 1.1.1.2). Catalysed by alcohol dehydrogenase (NADP+): 411202, 551927.
- 3-Hydroxy-3-(4-methylpent-3-en-1-yl)glutaryl-CoA <=> 7-Methyl-3-oxo-6-octenoyl-CoA. 3-Hydroxy-3-(4-methylpent-3-en-1-yl)glutaryl-CoA <=> 7-Methyl-3-oxo-6-octenoyl-CoA + Acetate (R08090, EC 4.1.3.4). Catalysed by hydroxymethylglutaryl-CoA lyase: 726494.
- O-Phospho-L-serine <=> 3-Phosphonooxypyruvate. O-Phospho-L-serine + 2-Oxoglutarate <=> 3-Phosphonooxypyruvate + L-Glutamate (R04173, EC 2.6.1.52). Catalysed by phosphoserine aminotransferase: 412670.
- Chloroacetaldehyde <=> Chloroacetic acid. Chloroacetaldehyde + NAD+ + H2O <=> Chloroacetic acid + NADH + H+ (R05286, EC 1.2.1.3). Catalysed by aldehyde dehydrogenase (NAD+): 408559, Aldh.
- trans-3-Chloro-2-propene-1-ol <=> trans-3-Chloroallyl aldehyde. trans-3-Chloro-2-propene-1-ol + NAD+ <=> trans-3-Chloroallyl aldehyde + NADH + H+ (R05233, EC 1.1.1.1). Catalysed by S-(hydroxymethyl)glutathione dehydrogenase / alcohol dehydrogenase: Fdh.
- trans-3-Chloroallyl aldehyde <=> trans-3-Chloroacrylic acid. trans-3-Chloroallyl aldehyde + H2O <=> trans-3-Chloroacrylic acid + 2 H+ (R05237, EC 1.2.1.3). Catalysed by aldehyde dehydrogenase (NAD+): 408559, Aldh.
- cis-3-Chloro-2-propene-1-ol <=> cis-3-Chloroallyl aldehyde. cis-3-Chloro-2-propene-1-ol + NAD+ <=> cis-3-Chloroallyl aldehyde + NADH + H+ (R05234, EC 1.1.1.1). Catalysed by S-(hydroxymethyl)glutathione dehydrogenase / alcohol dehydrogenase: Fdh.
- cis-3-Chloroallyl aldehyde <=> cis-3-Chloroacrylic acid. cis-3-Chloroallyl aldehyde + H2O <=> cis-3-Chloroacrylic acid + 2 H+ (R05238, EC 1.2.1.3). Catalysed by aldehyde dehydrogenase (NAD+): 408559, Aldh.
- Phenylacetaldehyde <=> Phenylacetic acid. Phenylacetaldehyde + NAD+ + H2O <=> Phenylacetic acid + NADH + H+ (R02536, EC 1.2.1.5). Catalysed by aldehyde dehydrogenase (NAD(P)+): Aldh-III.
- Phenylacetaldehyde <=> Phenylacetic acid. Phenylacetaldehyde + NADP+ + H2O <=> Phenylacetic acid + NADPH + H+ (R02537, EC 1.2.1.5). Catalysed by aldehyde dehydrogenase (NAD(P)+): Aldh-III.
- 1-Hydroxymethylnaphthalene <=> 1-Naphthaldehyde. 1-Hydroxymethylnaphthalene + NAD+ <=> 1-Naphthaldehyde + NADH + H+ (R06917, EC 1.1.1.1). Catalysed by S-(hydroxymethyl)glutathione dehydrogenase / alcohol dehydrogenase: Fdh.
- (2-Naphthyl)methanol <=> 2-Naphthaldehyde. (2-Naphthyl)methanol + NAD+ <=> 2-Naphthaldehyde + NADH + H+ (R06927, EC 1.1.1.1). Catalysed by S-(hydroxymethyl)glutathione dehydrogenase / alcohol dehydrogenase: Fdh.
- L-Fuconate <=> 2-Dehydro-3-deoxy-L-fuconate. L-Fuconate <=> 2-Dehydro-3-deoxy-L-fuconate + H2O (R03688, EC 4.2.1.68). Catalysed by L-fuconate dehydratase: 411307.
- 1D-chiro-Inositol <=> 1-Keto-D-chiro-inositol. 1D-chiro-Inositol + NAD+ <=> 1-Keto-D-chiro-inositol + NADH + H+ (R09951, EC 1.1.1.369). Catalysed by myo-inositol 2-dehydrogenase / D-chiro-inositol 1-dehydrogenase: 552024.

[Other genes on the map]
- Amacr (412341): alpha-methylacyl-CoA racemase [K01796; EC 5.1.99.4]

[Modules complete in this genome]
- Pentose phosphate pathway (Pentose phosphate cycle) (M00004)
- Pentose phosphate pathway, oxidative phase, glucose-6P => ribulose-5P (M00006)
- Pentose phosphate pathway, non-oxidative phase, fructose-6P => ribose-5P (M00007)
